One subsystem of PJ (cumbof/muODE), a genome-scale metabolic model of an organism or community that the file does not name: 7 reactions and 1 gene.

- Fumarate + Menaquinol 8 => Succinate + Menaquinone 8 in the cytosol. fumarate reductase (EC 1.3.5.1), encoded by CP102285_1_3181.
- Succinate + Ubiquinone-8 => Fumarate + Ubiquinol-8 in the cytosol. fumarate reductase complex (i.e. FRD, involved in anaerobic respiration, repressed in aerobic respiration) (EC 1.3.5.1), encoded by CP102285_1_3181.
- Fumarate + 2-Demethylmenaquinol 8 => Succinate + 2-Demethylmenaquinone 8 in the cytosol. fumarate reductase (EC 1.3.5.1), encoded by CP102285_1_3181.
- Succinate + Ubiquinone-6 => Fumarate + Ubiquinol-6 in the cytosol. Succinic dehydrogenase (EC 1.3.5.1), encoded by CP102285_1_3181.
- Fumarate + Menaquinol6 => Succinate + Menaquinone6 in the cytosol. fumarate reductase (EC 1.3.5.1), encoded by CP102285_1_3181.
- Fumarate [cytosol] + mql7 [extracellular space] <=> Succinate [cytosol] + Menaquinone 7 [extracellular space]. succinate dehydrogenase (menaquinol 7:0 proton) (EC 1.3.5.1), encoded by CP102285_1_3181.
- Fumarate [cytosol] + methymenaquinol 7 [extracellular space] => Succinate [cytosol] + methylmenaquinone 7 [extracellular space]. succinate dehydrogenase (methylmenaquinol 7: 0proton) (EC 1.3.5.1), encoded by CP102285_1_3181.

Subsystem: succinate to cytochrome c oxidase via plastocyanin